Model Exported from COBRA Toolbox (emilpaulitz/PCM): MetaCyc:nitrogen remobilization from senescing leaves
Organism: an organism or community that the file does not name
3 reactions and 4 genes.

- alpha-Ketoglutarate, 2-Oxoglutarate + Glutamine + 2 H+, proton + 2 Reduced ferredoxin => 2 Glutamate + 2 Oxidized ferredoxin in the chloroplast. L-glutamate:ferredoxin oxidoreductase (transaminating) (EC 1.4.7.1), encoded by ATJea_2G40170 or ATJea_5G13080 or ATJea_5G52320.
- H2O, water + [FA0705] CoA 2:0 [Acetyl coenzyme A] + Oxaloacetate => CoA + H+, proton + Citrate in the chloroplast. acetyl-CoA:oxaloacetate C-acetyltransferase (thioester-hydrolysing) (EC 2.3.3.1, 2.3.3.3, 2.3.3.5, 2.3.3.16), no gene assigned.
- Citrate <=> H2O, water + cis-Aconitate in the chloroplast. citrate hydro-lyase (cis-aconitate-forming) (EC 4.2.1.3), encoded by ATJea_2G13650.